A KEGG organism pathway
Organism: Burkholderia cepacia GG4 (Prokaryotes > Bacteria > Betaproteobacteria > Burkholderia) (part 3 of 10)
Projected from a reference pathway through KEGG orthologs, so not all of it need apply to this organism.

## Reaction sequence 17
9. 3-Demethylubiquinol <=> Ubiquinol. S-Adenosyl-L-methionine + 3-Demethylubiquinol <=> S-Adenosyl-L-homocysteine + Ubiquinol (R12657, EC 2.1.1.64). Catalysed by 2-polyprenyl-6-hydroxyphenyl methylase / 3-demethylubiquinone-9 3-methyltransferase: GEM_2482.

## Reaction sequence 18
1. ADP <=> dADP. dADP + Thioredoxin disulfide + H2O <=> Thioredoxin + ADP (R02017, EC 1.17.4.1). Catalysed by ribonucleoside-diphosphate reductase alpha chain: GEM_2925; ribonucleoside-diphosphate reductase beta chain: GEM_2924.
2. dADP <=> dATP. ATP + dADP <=> ADP + dATP (R01137, EC 2.7.4.6). Catalysed by nucleoside-diphosphate kinase: GEM_1611.
3. New starting compound: GDP <=> dGDP. dGDP + Thioredoxin disulfide + H2O <=> GDP + Thioredoxin (R02019, EC 1.17.4.1). Catalysed by ribonucleoside-diphosphate reductase alpha chain: GEM_2925; ribonucleoside-diphosphate reductase beta chain: GEM_2924.
4. dGDP <=> dGTP. ATP + dGDP <=> ADP + dGTP (R01857, EC 2.7.4.6). Catalysed by nucleoside-diphosphate kinase: GEM_1611.
5. New starting compound: CDP <=> dCDP. dCDP + Thioredoxin disulfide + H2O <=> Thioredoxin + CDP (R02024, EC 1.17.4.1). Catalysed by ribonucleoside-diphosphate reductase alpha chain: GEM_2925; ribonucleoside-diphosphate reductase beta chain: GEM_2924.
6. dCDP <=> dCTP. ATP + dCDP <=> ADP + dCTP (R02326, EC 2.7.4.6). Catalysed by nucleoside-diphosphate kinase: GEM_1611.
7. New starting compound: UDP <=> dUDP. dUDP + Thioredoxin disulfide + H2O <=> Thioredoxin + UDP (R02018, EC 1.17.4.1). Catalysed by ribonucleoside-diphosphate reductase alpha chain: GEM_2925; ribonucleoside-diphosphate reductase beta chain: GEM_2924.
8. dUDP <=> dUTP. ATP + dUDP <=> ADP + dUTP (R02331, EC 2.7.4.6). Catalysed by nucleoside-diphosphate kinase: GEM_1611.

## Reaction sequence 19
1. L-Aspartate <=> Iminoaspartate. L-Aspartate + Oxygen <=> Iminoaspartate + Hydrogen peroxide (R00481, EC 1.4.3.16). Catalysed by L-aspartate oxidase: GEM_0926. Alternatively: L-Aspartate + NAD+ <=> Iminoaspartate + NADH + H+ (R07410, EC 1.4.1.21). Catalysed by aspartate dehydrogenase: GEM_3772. Alternatively: L-Aspartate + NADP+ <=> Iminoaspartate + NADPH + H+ (R07407, EC 1.4.1.21). Catalysed by aspartate dehydrogenase: GEM_3772.
2. Iminoaspartate <=> Quinolinate. Quinolinate + 2 H2O + Orthophosphate <=> Iminoaspartate + Glycerone phosphate (R04292, EC 2.5.1.72). Catalysed by quinolinate synthase: GEM_0924.
3. Quinolinate <=> Nicotinate D-ribonucleotide. Nicotinate D-ribonucleotide + Diphosphate + CO2 <=> Quinolinate + 5-Phospho-alpha-D-ribose 1-diphosphate (R03348, EC 2.4.2.19). Catalysed by nicotinate-nucleotide pyrophosphorylase (carboxylating): GEM_0925.
4. Nicotinate D-ribonucleotide <=> Deamino-NAD+. ATP + Nicotinate D-ribonucleotide <=> Diphosphate + Deamino-NAD+ (R03005, EC 2.7.7.1, 2.7.7.18). Catalysed by nicotinate-nucleotide adenylyltransferase: GEM_1113; bifunctional NMN adenylyltransferase/nudix hydrolase: GEM_3577.
5. Deamino-NAD+ <=> NAD+. ATP + Deamino-NAD+ + Ammonia <=> AMP + Diphosphate + NAD+ (R00189, EC 6.3.1.5). Catalysed by NAD+ synthase: GEM_3202. Alternatively: ATP + Deamino-NAD+ + L-Glutamine + H2O <=> AMP + Diphosphate + NAD+ + L-Glutamate (R00257, EC 6.3.5.1). Catalysed by NAD+ synthase (glutamine-hydrolysing): GEM_1016.

## Reaction sequence 20
1. GTP <=> Formamidopyrimidine nucleoside triphosphate. Reaction R00428 (GEM_5531, GEM_4870), as in step 1 of reaction sequence 5.
2. Formamidopyrimidine nucleoside triphosphate <=> 2,5-Diaminopyrimidine nucleoside triphosphate. Reaction R05046 (GEM_5531, GEM_4870), as in step 2 of reaction sequence 5.
3. 2,5-Diaminopyrimidine nucleoside triphosphate <=> 2,5-Diamino-6-(5'-triphosphoryl-3',4'-trihydroxy-2'-oxopentyl)-amino-4-oxopyrimidine. Reaction R05048 (GEM_5531, GEM_4870), as in step 3 of reaction sequence 5.
4. 2,5-Diamino-6-(5'-triphosphoryl-3',4'-trihydroxy-2'-oxopentyl)-amino-4-oxopyrimidine <=> 7,8-Dihydroneopterin 3'-triphosphate. Reaction R04639 (GEM_5531, GEM_4870), as in step 4 of reaction sequence 5.
5. 7,8-Dihydroneopterin 3'-triphosphate <=> 6-Carboxy-5,6,7,8-tetrahydropterin. 7,8-Dihydroneopterin 3'-triphosphate + H2O <=> 6-Carboxy-5,6,7,8-tetrahydropterin + Acetaldehyde + Triphosphate (R09959, EC 4.1.2.50). Catalysed by 6-pyruvoyltetrahydropterin/6-carboxytetrahydropterin synthase: GEM_0318.
6. 6-Carboxy-5,6,7,8-tetrahydropterin <=> 7-Carboxy-7-carbaguanine. 6-Carboxy-5,6,7,8-tetrahydropterin <=> 7-Carboxy-7-carbaguanine + Ammonia (R10002, EC 4.3.99.3). Catalysed by 7-carboxy-7-deazaguanine synthase: GEM_0317.
7. 7-Carboxy-7-carbaguanine <=> 7-Cyano-7-carbaguanine. 2 ATP + Ammonia + 7-Carboxy-7-carbaguanine <=> 2 AMP + 2 Diphosphate + 7-Cyano-7-carbaguanine (R09978, EC 6.3.4.20). Catalysed by 7-cyano-7-deazaguanine synthase: GEM_0316.
8. 7-Cyano-7-carbaguanine <=> 7-Aminomethyl-7-carbaguanine. 7-Aminomethyl-7-carbaguanine + 2 NADP+ <=> 7-Cyano-7-carbaguanine + 2 NADPH + 2 H+ (R07605, EC 1.7.1.13). Catalysed by 7-cyano-7-deazaguanine reductase: GEM_0704.

## Reaction sequence 21
1. Phosphoenolpyruvate + D-Erythrose 4-phosphate <=> 2-Dehydro-3-deoxy-D-arabino-heptonate 7-phosphate. Phosphoenolpyruvate + D-Erythrose 4-phosphate + H2O <=> 2-Dehydro-3-deoxy-D-arabino-heptonate 7-phosphate + Orthophosphate (R01826, EC 2.5.1.54). Catalysed by 3-deoxy-7-phosphoheptulonate synthase: GEM_2786, GEM_5656.
2. 2-Dehydro-3-deoxy-D-arabino-heptonate 7-phosphate <=> 3-Dehydroquinate. 2-Dehydro-3-deoxy-D-arabino-heptonate 7-phosphate <=> 3-Dehydroquinate + Orthophosphate (R03083, EC 4.2.3.4). Catalysed by 3-dehydroquinate synthase: GEM_3128.
3. 3-Dehydroquinate <=> 3-Dehydroshikimate. 3-Dehydroquinate <=> 3-Dehydroshikimate + H2O (R03084, EC 4.2.1.10). Catalysed by 3-dehydroquinate dehydratase II: GEM_2915, GEM_4647, GEM_5893.
4. 3-Dehydroshikimate <=> Shikimate. Shikimate + NADP+ <=> 3-Dehydroshikimate + NADPH + H+ (R02413, EC 1.1.1.25). Catalysed by shikimate dehydrogenase: GEM_2909, GEM_4646.
5. Shikimate <=> Shikimate 3-phosphate. ATP + Shikimate <=> ADP + Shikimate 3-phosphate (R02412, EC 2.7.1.71). Catalysed by shikimate kinase: GEM_3129.
6. Shikimate 3-phosphate <=> 5-O-(1-Carboxyvinyl)-3-phosphoshikimate. Phosphoenolpyruvate + Shikimate 3-phosphate <=> Orthophosphate + 5-O-(1-Carboxyvinyl)-3-phosphoshikimate (R03460, EC 2.5.1.19). Catalysed by 3-phosphoshikimate 1-carboxyvinyltransferase: GEM_2475.
7. 5-O-(1-Carboxyvinyl)-3-phosphoshikimate <=> Chorismate. 5-O-(1-Carboxyvinyl)-3-phosphoshikimate <=> Chorismate + Orthophosphate (R01714, EC 4.2.3.5). Catalysed by chorismate synthase: GEM_1972.

## Reaction sequence 22
1. Betaine <=> N,N-Dimethylglycine. Betaine + NADH + H+ + Oxygen <=> N,N-Dimethylglycine + NAD+ + Formaldehyde + H2O (R13016, EC 1.14.13.251). Catalysed by glycine betaine monooxygenase A: GEM_3366; glycine betaine monooxygenase B: GEM_3367.
2. N,N-Dimethylglycine <=> Sarcosine. N,N-Dimethylglycine + 2 Oxidized ferredoxin + H2O <=> Sarcosine + Formaldehyde + 2 Reduced ferredoxin + 2 H+ (R13028, EC 1.5.7.3). Catalysed by N,N-dimethylglycine/sarcosine dehydrogenase: GEM_3362; N,N-dimethylglycine/sarcosine dehydrogenase ferredoxin subunit: GEM_3363; N,N-dimethylglycine/sarcosine catabolism electron transfer flavoprotein subunit alpha: GEM_3364; N,N-dimethylglycine/sarcosine catabolism electron transfer flavoprotein subunit beta: GEM_3365.
3. Sarcosine <=> Glycine. Sarcosine + H2O + Oxygen <=> Glycine + Formaldehyde + Hydrogen peroxide (R00610, EC 1.5.3.1). Catalysed by sarcosine oxidase, subunit alpha: GEM_3304; sarcosine oxidase, subunit beta: GEM_3302; sarcosine oxidase, subunit delta: GEM_3303; sarcosine oxidase, subunit gamma: GEM_3305. Alternatively: Sarcosine + Tetrahydrofolate + Oxygen <=> Glycine + 5,10-Methylenetetrahydrofolate + Hydrogen peroxide (R12967, EC 1.5.3.24). Catalysed by sarcosine oxidase, subunit alpha: GEM_3304; sarcosine oxidase, subunit beta: GEM_3302; sarcosine oxidase, subunit delta: GEM_3303; sarcosine oxidase, subunit gamma: GEM_3305. Alternatively: Sarcosine + 2 Oxidized ferredoxin + H2O <=> Glycine + Formaldehyde + 2 Reduced ferredoxin + 2 H+ (R13029, EC 1.5.7.3). Catalysed by N,N-dimethylglycine/sarcosine dehydrogenase: GEM_3362; N,N-dimethylglycine/sarcosine dehydrogenase ferredoxin subunit: GEM_3363; N,N-dimethylglycine/sarcosine catabolism electron transfer flavoprotein subunit alpha: GEM_3364; N,N-dimethylglycine/sarcosine catabolism electron transfer flavoprotein subunit beta: GEM_3365.
4. Glycine <=> L-Serine. 5,10-Methylenetetrahydrofolate + Glycine + H2O <=> Tetrahydrofolate + L-Serine (R00945, EC 2.1.2.1). Catalysed by glycine hydroxymethyltransferase: GEM_2727, GEM_3359, GEM_5265.
5. L-Serine <=> Pyruvate. L-Serine <=> Pyruvate + Ammonia (R00220, EC 4.3.1.17, 4.3.1.19). Catalysed by L-serine dehydratase: GEM_0133, GEM_3301; threonine dehydratase: GEM_0705, GEM_1478, GEM_4188; L-serine/L-threonine ammonia-lyase: GEM_2198.

## Reaction sequence 23
1. D-Fructose 6-phosphate <=> D-Glucosamine 6-phosphate. L-Glutamine + D-Fructose 6-phosphate <=> L-Glutamate + D-Glucosamine 6-phosphate (R00768, EC 2.6.1.16). Catalysed by glutamine---fructose-6-phosphate transaminase (isomerizing): GEM_0459, GEM_0617, GEM_4516, GEM_5016, GEM_5238.
2. D-Glucosamine 6-phosphate <=> alpha-D-Glucosamine 1-phosphate. alpha-D-Glucosamine 1-phosphate <=> D-Glucosamine 6-phosphate (R02060, EC 5.4.2.10). Catalysed by phosphoglucosamine mutase: GEM_2155.
3. alpha-D-Glucosamine 1-phosphate <=> N-Acetyl-alpha-D-glucosamine 1-phosphate. Acetyl-CoA + alpha-D-Glucosamine 1-phosphate <=> CoA + N-Acetyl-alpha-D-glucosamine 1-phosphate (R05332, EC 2.3.1.157). Catalysed by bifunctional UDP-N-acetylglucosamine pyrophosphorylase / glucosamine-1-phosphate N-acetyltransferase: GEM_0460.
4. N-Acetyl-alpha-D-glucosamine 1-phosphate <=> UDP-N-acetyl-alpha-D-glucosamine. UTP + N-Acetyl-alpha-D-glucosamine 1-phosphate <=> Diphosphate + UDP-N-acetyl-alpha-D-glucosamine (R00416, EC 2.7.7.23). Catalysed by bifunctional UDP-N-acetylglucosamine pyrophosphorylase / glucosamine-1-phosphate N-acetyltransferase: GEM_0460.
5. UDP-N-acetyl-alpha-D-glucosamine <=> UDP-N-acetyl-3-(1-carboxyvinyl)-D-glucosamine. Phosphoenolpyruvate + UDP-N-acetyl-alpha-D-glucosamine <=> UDP-N-acetyl-3-(1-carboxyvinyl)-D-glucosamine + Orthophosphate (R00660, EC 2.5.1.7). Catalysed by UDP-N-acetylglucosamine 1-carboxyvinyltransferase: GEM_3099, GEM_4238.
6. UDP-N-acetyl-3-(1-carboxyvinyl)-D-glucosamine <=> UDP-N-acetylmuramate. UDP-N-acetylmuramate + NAD+ <=> UDP-N-acetyl-3-(1-carboxyvinyl)-D-glucosamine + NADH + H+ (R03191, EC 1.3.1.98). Catalysed by UDP-N-acetylmuramate dehydrogenase: GEM_0875. Alternatively: UDP-N-acetylmuramate + NADP+ <=> UDP-N-acetyl-3-(1-carboxyvinyl)-D-glucosamine + NADPH + H+ (R03192, EC 1.3.1.98). Catalysed by UDP-N-acetylmuramate dehydrogenase: GEM_0875.

## Reaction sequence 24
1. Chorismate <=> Anthranilate. Chorismate + Ammonia <=> Anthranilate + Pyruvate + H2O (R00985, EC 4.1.3.27). Catalysed by anthranilate synthase component I: GEM_2991; anthranilate synthase component II: GEM_2992. Alternatively: Chorismate + L-Glutamine <=> Anthranilate + Pyruvate + L-Glutamate (R00986, EC 4.1.3.27). Catalysed by anthranilate synthase component I: GEM_2991; anthranilate synthase component II: GEM_2992.
2. Anthranilate <=> N-(5-Phospho-D-ribosyl)anthranilate. N-(5-Phospho-D-ribosyl)anthranilate + Diphosphate <=> Anthranilate + 5-Phospho-alpha-D-ribose 1-diphosphate (R01073, EC 2.4.2.18). Catalysed by anthranilate phosphoribosyltransferase: GEM_2993.
3. N-(5-Phospho-D-ribosyl)anthranilate <=> 1-(2-Carboxyphenylamino)-1-deoxy-D-ribulose 5-phosphate (R03509, EC 5.3.1.24). Catalysed by phosphoribosylanthranilate isomerase: GEM_4804.
4. 1-(2-Carboxyphenylamino)-1-deoxy-D-ribulose 5-phosphate <=> Indoleglycerol phosphate. 1-(2-Carboxyphenylamino)-1-deoxy-D-ribulose 5-phosphate <=> Indoleglycerol phosphate + CO2 + H2O (R03508, EC 4.1.1.48). Catalysed by indole-3-glycerol phosphate synthase: GEM_2994.
5. Indoleglycerol phosphate <=> L-Tryptophan. L-Serine + Indoleglycerol phosphate <=> L-Tryptophan + D-Glyceraldehyde 3-phosphate + H2O (R02722, EC 4.2.1.20). Catalysed by tryptophan synthase alpha chain: GEM_4801; tryptophan synthase beta chain: GEM_4803.

## Reaction sequence 25
1. L-Glutamate <=> N-Acetyl-L-glutamate. Acetyl-CoA + L-Glutamate <=> CoA + N-Acetyl-L-glutamate (R00259, EC 2.3.1.1). Catalysed by amino-acid N-acetyltransferase: GEM_3497; glutamate N-acetyltransferase / amino-acid N-acetyltransferase: GEM_2949; amino-acid N-acetyltransferase: GEM_1272.
2. N-Acetyl-L-glutamate <=> N-Acetyl-L-glutamate 5-phosphate. ATP + N-Acetyl-L-glutamate <=> ADP + N-Acetyl-L-glutamate 5-phosphate (R02649, EC 2.7.2.8). Catalysed by acetylglutamate kinase: GEM_0345.
3. N-Acetyl-L-glutamate 5-phosphate <=> N-Acetyl-L-glutamate 5-semialdehyde. N-Acetyl-L-glutamate 5-semialdehyde + Orthophosphate + NADP+ <=> N-Acetyl-L-glutamate 5-phosphate + NADPH + H+ (R03443, EC 1.2.1.38). Catalysed by N-acetyl-gamma-glutamyl-phosphate reductase: GEM_0225, GEM_5553.
4. N-Acetyl-L-glutamate 5-semialdehyde <=> N-Acetylornithine. N-Acetylornithine + 2-Oxoglutarate <=> N-Acetyl-L-glutamate 5-semialdehyde + L-Glutamate (R02283, EC 2.6.1.11). Catalysed by acetylornithine/N-succinyldiaminopimelate aminotransferase: GEM_0939.
5. N-Acetylornithine <=> L-Ornithine. N-Acetylornithine + H2O <=> Acetate + L-Ornithine (R00669, EC 3.5.1.16). Catalysed by acetylornithine deacetylase: GEM_1479. Alternatively: N-Acetylornithine + L-Glutamate <=> L-Ornithine + N-Acetyl-L-glutamate (R02282, EC 2.3.1.35). Catalysed by glutamate N-acetyltransferase / amino-acid N-acetyltransferase: GEM_2949.

## Reaction sequence 26
1. Acetyl-CoA + Oxaloacetate <=> Citrate. Reaction R00351 (GEM_0896, GEM_4815, GEM_4968, GEM_5707), as in step 1 of reaction sequence 4.
2. Citrate <=> cis-Aconitate. Reaction R01325 (GEM_4826), as in step 2 of reaction sequence 4.
3. cis-Aconitate <=> Isocitrate. Reaction R01900 (GEM_4826), as in step 2 of reaction sequence 4.
4. Isocitrate <=> Glyoxylate. Isocitrate <=> Succinate + Glyoxylate (R00479, EC 4.1.3.1). Catalysed by isocitrate/methylisocitrate lyase: GEM_1393, GEM_4139.
5. Acetyl-CoA + Glyoxylate <=> (S)-Malate. (S)-Malate + CoA <=> Acetyl-CoA + H2O + Glyoxylate (R00472, EC 2.3.3.9). Catalysed by malate synthase: GEM_1389, GEM_5590.
6. (S)-Malate <=> Oxaloacetate. Reaction R00342 (GEM_4822), as in step 10 of reaction sequence 4.

## Reaction sequence 27
1. L-Aspartate <=> 4-Phospho-L-aspartate. Reaction R00480 (GEM_1355), as in step 1 of reaction sequence 11.
2. 4-Phospho-L-aspartate <=> L-Aspartate 4-semialdehyde. Reaction R02291 (GEM_4807), as in step 2 of reaction sequence 11.
3. L-Aspartate 4-semialdehyde <=> L-Homoserine. L-Homoserine + NAD+ <=> L-Aspartate 4-semialdehyde + NADH + H+ (R01773, EC 1.1.1.3). Catalysed by homoserine dehydrogenase: GEM_1570. Alternatively: L-Homoserine + NADP+ <=> L-Aspartate 4-semialdehyde + NADPH + H+ (R01775, EC 1.1.1.3). Catalysed by homoserine dehydrogenase: GEM_1570.
4. L-Homoserine <=> O-Phospho-L-homoserine. ATP + L-Homoserine <=> ADP + O-Phospho-L-homoserine (R01771, EC 2.7.1.39). Catalysed by homoserine kinase type II: GEM_4885.
5. O-Phospho-L-homoserine <=> L-Threonine. O-Phospho-L-homoserine + H2O <=> L-Threonine + Orthophosphate (R01466, EC 4.2.3.1). Catalysed by threonine synthase: GEM_1571.

## Reaction sequence 28
1. UDP <=> dUDP. Reaction R02018 (GEM_2925, GEM_2924), as in step 7 of reaction sequence 18.
2. dUDP <=> dUTP. Reaction R02331 (GEM_1611), as in step 8 of reaction sequence 18.
3. dUTP <=> dUMP. dUTP + H2O <=> dUMP + Diphosphate (R02100, EC 3.6.1.23). Catalysed by dUTP diphosphatase: GEM_0915.
4. dUMP <=> dTMP. dUMP + 5,10-Methylenetetrahydrofolate <=> Dihydrofolate + dTMP (R02101, EC 2.1.1.45). Catalysed by thymidylate synthase: GEM_2435.
5. dTMP <=> dTDP. ATP + dTMP <=> ADP + dTDP (R02094, EC 2.7.4.9). Catalysed by dTMP kinase: GEM_1532.
6. dTDP <=> dTTP. ATP + dTDP <=> ADP + dTTP (R02093, EC 2.7.4.6). Catalysed by nucleoside-diphosphate kinase: GEM_1611.

## Reaction sequence 29 (genes listed for only part of it)
1. AMP <=> IMP. Reaction R00181. No gene is listed for this step.
2. IMP <=> Inosine. IMP + H2O <=> Inosine + Orthophosphate (R01126, EC 3.1.3.5). Catalysed by 5'/3'-nucleotidase: GEM_1603, GEM_5369.
3. From the substrate of step 1: AMP <=> Adenosine. AMP + H2O <=> Adenosine + Orthophosphate (R00183, EC 3.1.3.5). Catalysed by 5'/3'-nucleotidase: GEM_1603, GEM_5369.
4. Adenosine <=> Inosine. Adenosine + H2O <=> Inosine + Ammonia (R01560, EC 3.5.4.4). Catalysed by purine-nucleoside/S-methyl-5'-thioadenosine phosphorylase / adenosine deaminase: GEM_1634.
5. Inosine <=> Hypoxanthine. Inosine + Orthophosphate <=> Hypoxanthine + alpha-D-Ribose 1-phosphate (R01863, EC 2.4.2.1). Catalysed by purine-nucleoside/S-methyl-5'-thioadenosine phosphorylase / adenosine deaminase: GEM_1634; purine/pyrimidine-nucleoside phosphorylase: GEM_3912.
6. Hypoxanthine <=> Xanthine. Hypoxanthine + NAD+ + H2O <=> Xanthine + NADH + H+ (R01768, EC 1.17.1.4). Catalysed by xanthine dehydrogenase small subunit: GEM_2697; xanthine dehydrogenase large subunit: GEM_2696; xanthine dehydrogenase YagT iron-sulfur-binding subunit: GEM_4182.
7. Xanthine <=> Urate. Xanthine + NAD+ + H2O <=> Urate + NADH + H+ (R02103, EC 1.17.1.4). Catalysed by xanthine dehydrogenase small subunit: GEM_2697; xanthine dehydrogenase large subunit: GEM_2696; xanthine dehydrogenase YagT iron-sulfur-binding subunit: GEM_4182.

## Reaction sequence 30
1. IMP <=> Xanthosine 5'-phosphate. IMP + NAD+ + H2O <=> Xanthosine 5'-phosphate + NADH + H+ (R01130, EC 1.1.1.205). Catalysed by IMP dehydrogenase: GEM_1449.
2. Xanthosine 5'-phosphate <=> GMP. ATP + Xanthosine 5'-phosphate + Ammonia <=> AMP + Diphosphate + GMP (R01230, EC 6.3.5.2). Catalysed by GMP synthase (glutamine-hydrolysing): GEM_0066, GEM_1451, GEM_2252. Alternatively: ATP + Xanthosine 5'-phosphate + L-Glutamine + H2O <=> AMP + Diphosphate + GMP + L-Glutamate (R01231, EC 6.3.5.2). Catalysed by GMP synthase (glutamine-hydrolysing): GEM_0066, GEM_1451, GEM_2252.
3. GMP <=> GDP. ATP + GMP <=> ADP + GDP (R00332, EC 2.7.4.8). Catalysed by guanylate kinase: GEM_2528.
4. GDP <=> GTP. ATP + GDP <=> ADP + GTP (R00330, EC 2.7.4.6). Catalysed by nucleoside-diphosphate kinase: GEM_1611.

## Reaction sequence 31
1. UMP <=> UDP. ATP + UMP <=> ADP + UDP (R00158, EC 2.7.4.22). Catalysed by uridylate kinase: GEM_1423.
2. UDP <=> UTP. ATP + UDP <=> ADP + UTP (R00156, EC 2.7.4.6). Catalysed by nucleoside-diphosphate kinase: GEM_1611.
3. UTP <=> CTP. ATP + UTP + Ammonia <=> ADP + Orthophosphate + CTP (R00571, EC 6.3.4.2). Catalysed by CTP synthase: GEM_1319. Alternatively: ATP + UTP + L-Glutamine + H2O <=> ADP + Orthophosphate + CTP + L-Glutamate (R00573, EC 6.3.4.2). Catalysed by CTP synthase: GEM_1319.
4. CTP <=> CDP. ATP + CDP <=> ADP + CTP (R00570, EC 2.7.4.6). Catalysed by nucleoside-diphosphate kinase: GEM_1611.

## Reaction sequence 32
1. Sedoheptulose 7-phosphate <=> D-glycero-beta-D-manno-Heptose 7-phosphate (R05645, EC 5.3.1.28). Catalysed by D-sedoheptulose 7-phosphate isomerase: GEM_0198.
2. D-glycero-beta-D-manno-Heptose 7-phosphate <=> D-glycero-beta-D-manno-Heptose 1,7-bisphosphate. ATP + D-glycero-beta-D-manno-Heptose 7-phosphate <=> ADP + D-glycero-beta-D-manno-Heptose 1,7-bisphosphate (R05646, EC 2.7.1.167). Catalysed by D-beta-D-heptose 7-phosphate kinase / D-beta-D-heptose 1-phosphate adenosyltransferase: GEM_2647; D-glycero-beta-D-manno-heptose-7-phosphate kinase: GEM_2468.
3. D-glycero-beta-D-manno-Heptose 1,7-bisphosphate <=> D-glycero-beta-D-manno-Heptose 1-phosphate. D-glycero-beta-D-manno-Heptose 1,7-bisphosphate + H2O <=> D-glycero-beta-D-manno-Heptose 1-phosphate + Orthophosphate (R05647, EC 3.1.3.82). Catalysed by D-glycero-D-manno-heptose 1,7-bisphosphate phosphatase: GEM_0743.
4. D-glycero-beta-D-manno-Heptose 1-phosphate <=> ADP-D-glycero-beta-D-manno-heptose. ATP + D-glycero-beta-D-manno-Heptose 1-phosphate <=> Diphosphate + ADP-D-glycero-beta-D-manno-heptose (R05644, EC 2.7.7.70). Catalysed by D-beta-D-heptose 7-phosphate kinase / D-beta-D-heptose 1-phosphate adenosyltransferase: GEM_2647; D-glycero-beta-D-manno-heptose 1-phosphate adenylyltransferase: GEM_0530.
5. ADP-D-glycero-beta-D-manno-heptose <=> ADP-L-glycero-beta-D-manno-heptose (R05176, EC 5.1.3.20). Catalysed by ADP-L-glycero-D-manno-heptose 6-epimerase: GEM_2467.

## Reaction sequence 33
1. L-Tyrosine <=> 3-(4-Hydroxyphenyl)pyruvate. L-Tyrosine + 2-Oxoglutarate <=> 3-(4-Hydroxyphenyl)pyruvate + L-Glutamate (R00734, EC 2.6.1.57, 2.6.1.9). Catalysed by histidinol-phosphate aminotransferase: GEM_0634, GEM_3096; aromatic-amino-acid transaminase: GEM_1205, GEM_1265, GEM_4282.
2. 3-(4-Hydroxyphenyl)pyruvate <=> Homogentisate. 3-(4-Hydroxyphenyl)pyruvate + Oxygen <=> Homogentisate + CO2 (R02521, EC 1.13.11.27). Catalysed by 4-hydroxyphenylpyruvate dioxygenase: GEM_0232, GEM_4236.
3. Homogentisate <=> 4-Maleylacetoacetate. Homogentisate + Oxygen <=> 4-Maleylacetoacetate (R02519, EC 1.13.11.5). Catalysed by homogentisate 1,2-dioxygenase: GEM_2708.
4. 4-Maleylacetoacetate <=> 4-Fumarylacetoacetate (R03181, EC 5.2.1.2). Catalysed by maleylacetoacetate isomerase: GEM_0629, GEM_4470.
5. 4-Fumarylacetoacetate <=> Acetoacetate + Fumarate. Acetoacetate + Fumarate <=> 4-Fumarylacetoacetate + H2O (R01364, EC 3.7.1.2). Catalysed by fumarylacetoacetase: GEM_2707; fumarylacetoacetate (FAA) hydrolase: GEM_0525.

## Reaction sequence 34
1. L-Histidine <=> Urocanate. L-Histidine <=> Urocanate + Ammonia (R01168, EC 4.3.1.3). Catalysed by histidine ammonia-lyase: GEM_1250.
2. Urocanate <=> 4-Imidazolone-5-propanoate. 4-Imidazolone-5-propanoate <=> Urocanate + H2O (R02914, EC 4.2.1.49). Catalysed by urocanate hydratase: GEM_1252.
3. 4-Imidazolone-5-propanoate <=> N-Formimino-L-glutamate. 4-Imidazolone-5-propanoate + H2O <=> N-Formimino-L-glutamate (R02288, EC 3.5.2.7). Catalysed by imidazolonepropionase: GEM_1254.
4. N-Formimino-L-glutamate <=> N-Formyl-L-glutamate. N-Formimino-L-glutamate + H2O <=> N-Formyl-L-glutamate + Ammonia (R02286, EC 3.5.3.13). Catalysed by formimidoylglutamate deiminase: GEM_1255.
5. N-Formyl-L-glutamate <=> L-Glutamate. N-Formyl-L-glutamate + H2O <=> Formate + L-Glutamate (R00525, EC 3.5.1.68). Catalysed by N-formylglutamate deformylase: GEM_1256, GEM_4702, GEM_4712.

## Reaction sequence 35
1. L-Valine <=> 3-Methyl-2-oxobutanoic acid. Reaction R01214 (GEM_0802), as in step 5 of reaction sequence 8.
2. 3-Methyl-2-oxobutanoic acid <=> 2-Dehydropantoate. 5,10-Methylenetetrahydrofolate + 3-Methyl-2-oxobutanoic acid + H2O <=> Tetrahydrofolate + 2-Dehydropantoate (R01226, EC 2.1.2.11). Catalysed by 3-methyl-2-oxobutanoate hydroxymethyltransferase: GEM_2770, GEM_5236.
3. 2-Dehydropantoate <=> (R)-Pantoate. (R)-Pantoate + NADP+ <=> 2-Dehydropantoate + NADPH + H+ (R02472, EC 1.1.1.169). Catalysed by 2-dehydropantoate 2-reductase: GEM_0849, GEM_0891, GEM_1498, GEM_3646, GEM_4642.
4. New starting compound: L-Aspartate <=> beta-Alanine. L-Aspartate <=> beta-Alanine + CO2 (R00489, EC 4.1.1.11). Catalysed by aspartate 1-decarboxylase: GEM_0987.
5. (R)-Pantoate + beta-Alanine <=> Pantothenate. ATP + (R)-Pantoate + beta-Alanine <=> AMP + Diphosphate + Pantothenate (R02473, EC 6.3.2.1). Catalysed by pantoate--beta-alanine ligase: GEM_0988.

## Reaction sequence 36
1. Pantothenate <=> D-4'-Phosphopantothenate. ATP + Pantothenate <=> ADP + D-4'-Phosphopantothenate (R03018, EC 2.7.1.33). Catalysed by type III pantothenate kinase: GEM_0532.
2. D-4'-Phosphopantothenate <=> (R)-4'-Phosphopantothenoyl-L-cysteine. CTP + D-4'-Phosphopantothenate + L-Cysteine <=> CMP + Diphosphate + (R)-4'-Phosphopantothenoyl-L-cysteine (R04231, EC 6.3.2.5). Catalysed by phosphopantothenoylcysteine decarboxylase / phosphopantothenate---cysteine ligase: GEM_0916.
3. (R)-4'-Phosphopantothenoyl-L-cysteine <=> Pantetheine 4'-phosphate. (R)-4'-Phosphopantothenoyl-L-cysteine <=> Pantetheine 4'-phosphate + CO2 (R03269, EC 4.1.1.36). Catalysed by phosphopantothenoylcysteine decarboxylase / phosphopantothenate---cysteine ligase: GEM_0916.
4. Pantetheine 4'-phosphate <=> Dephospho-CoA. ATP + Pantetheine 4'-phosphate <=> Diphosphate + Dephospho-CoA (R03035, EC 2.7.7.3). Catalysed by pantetheine-phosphate adenylyltransferase: GEM_0632.
5. Dephospho-CoA <=> CoA. ATP + Dephospho-CoA <=> ADP + CoA (R00130, EC 2.7.1.24). Catalysed by dephospho-CoA kinase: GEM_2945.

## Reaction sequence 37
1. Pimeloyl-[acyl-carrier protein] <=> 8-Amino-7-oxononanoate. Pimeloyl-[acyl-carrier protein] + L-Alanine <=> 8-Amino-7-oxononanoate + Acyl-carrier protein + CO2 (R10124, EC 2.3.1.47). Catalysed by 8-amino-7-oxononanoate synthase: GEM_0505.
2. New starting compound: Pimeloyl-CoA <=> 8-Amino-7-oxononanoate. Pimeloyl-CoA + L-Alanine <=> 8-Amino-7-oxononanoate + CoA + CO2 (R03210, EC 2.3.1.47). Catalysed by 8-amino-7-oxononanoate synthase: GEM_0505.
3. 8-Amino-7-oxononanoate <=> 7,8-Diaminononanoate. S-Adenosyl-L-methionine + 8-Amino-7-oxononanoate <=> S-Adenosyl-4-methylthio-2-oxobutanoate + 7,8-Diaminononanoate (R03231, EC 2.6.1.62). Catalysed by adenosylmethionine---8-amino-7-oxononanoate aminotransferase: GEM_0506.
4. 7,8-Diaminononanoate <=> Dethiobiotin. ATP + 7,8-Diaminononanoate + CO2 <=> ADP + Orthophosphate + Dethiobiotin (R03182, EC 6.3.3.3). Catalysed by dethiobiotin synthetase: GEM_0504.
5. Dethiobiotin <=> Biotin. Dethiobiotin + Sulfur donor + 2 S-Adenosyl-L-methionine + 2 e- + 2 H+ <=> Biotin + 2 L-Methionine + 2 5'-Deoxyadenosine (R01078, EC 2.8.1.6). Catalysed by biotin synthase: GEM_0503.

## Reaction sequence 38
1. 3,4-Dihydroxyphenylacetate <=> 2-Hydroxy-5-carboxymethylmuconate semialdehyde. 3,4-Dihydroxyphenylacetate + Oxygen <=> 2-Hydroxy-5-carboxymethylmuconate semialdehyde (R03303, EC 1.13.11.15). Catalysed by 3,4-dihydroxyphenylacetate 2,3-dioxygenase: GEM_4386.
2. 2-Hydroxy-5-carboxymethylmuconate semialdehyde <=> 5-Carboxymethyl-2-hydroxymuconate. 2-Hydroxy-5-carboxymethylmuconate semialdehyde + NAD+ + H2O <=> 5-Carboxymethyl-2-hydroxymuconate + NADH + H+ (R04418, EC 1.2.1.60). Catalysed by 5-carboxymethyl-2-hydroxymuconic-semialdehyde dehydrogenase: GEM_4387.
3. 5-Carboxymethyl-2-hydroxymuconate <=> 5-Carboxy-2-oxohept-3-enedioate (R04379, EC 5.3.3.10). Catalysed by 5-carboxymethyl-2-hydroxymuconate isomerase: GEM_4385.
4. 5-Carboxy-2-oxohept-3-enedioate <=> 2-Hydroxyhepta-2,4-dienedioate. 5-Carboxy-2-oxohept-3-enedioate <=> 2-Hydroxyhepta-2,4-dienedioate + CO2 (R04380, EC 4.1.1.68). Catalysed by 5-oxopent-3-ene-1,2,5-tricarboxylate decarboxylase / 2-hydroxyhepta-2,4-diene-1,7-dioate isomerase: GEM_4388, GEM_4389.
5. 2-Hydroxyhepta-2,4-dienedioate <=> 2-Oxohept-3-enedioate. 2-Oxohept-3-enedioate <=> 2-Hydroxyhepta-2,4-dienedioate (R04134, EC 5.3.3.-). Catalysed by 5-oxopent-3-ene-1,2,5-tricarboxylate decarboxylase / 2-hydroxyhepta-2,4-diene-1,7-dioate isomerase: GEM_4388, GEM_4389.

## Reaction sequence 39
1. D-Galactonate <=> 2-Dehydro-3-deoxy-D-galactonate. D-Galactonate <=> 2-Dehydro-3-deoxy-D-galactonate + H2O (R03033, EC 4.2.1.6). Catalysed by galactonate dehydratase: GEM_0771.
2. 2-Dehydro-3-deoxy-D-galactonate <=> 2-Dehydro-3-deoxy-6-phospho-D-galactonate. ATP + 2-Dehydro-3-deoxy-D-galactonate <=> ADP + 2-Dehydro-3-deoxy-6-phospho-D-galactonate (R03387, EC 2.7.1.58). Catalysed by 2-dehydro-3-deoxygalactonokinase: GEM_2904.
3. 2-Dehydro-3-deoxy-6-phospho-D-galactonate <=> D-Glyceraldehyde 3-phosphate. 2-Dehydro-3-deoxy-6-phospho-D-galactonate <=> Pyruvate + D-Glyceraldehyde 3-phosphate (R01064, EC 4.1.2.21). Catalysed by 2-dehydro-3-deoxyphosphogalactonate aldolase: GEM_2903.
4. D-Glyceraldehyde 3-phosphate <=> 3-Phospho-D-glyceroyl phosphate. Reaction R01061 (GEM_2884), as in step 5 of reaction sequence 16.
5. 3-Phospho-D-glyceroyl phosphate <=> 3-Phospho-D-glycerate. Reaction R01512 (GEM_0805), as in step 4 of reaction sequence 16.

## Reaction sequence 40
1. L-Arginine <=> N2-Succinyl-L-arginine. Succinyl-CoA + L-Arginine <=> CoA + N2-Succinyl-L-arginine (R00832, EC 2.3.1.109). Catalysed by arginine N-succinyltransferase: GEM_2332, GEM_2333.
2. N2-Succinyl-L-arginine <=> N2-Succinyl-L-ornithine. N2-Succinyl-L-arginine + 2 H2O <=> N2-Succinyl-L-ornithine + CO2 + 2 Ammonia (R04189, EC 3.5.3.23). Catalysed by succinylarginine dihydrolase: GEM_2330.
3. N2-Succinyl-L-ornithine <=> N-Succinyl-L-glutamate 5-semialdehyde. N2-Succinyl-L-ornithine + 2-Oxoglutarate <=> N-Succinyl-L-glutamate 5-semialdehyde + L-Glutamate (R04217, EC 2.6.1.81). Catalysed by succinylornithine aminotransferase: GEM_2334.
4. N-Succinyl-L-glutamate 5-semialdehyde <=> N-Succinyl-L-glutamate. N-Succinyl-L-glutamate 5-semialdehyde + NAD+ + H2O <=> N-Succinyl-L-glutamate + NADH + H+ (R05049, EC 1.2.1.71). Catalysed by succinylglutamic semialdehyde dehydrogenase: GEM_2331.
5. N-Succinyl-L-glutamate <=> L-Glutamate. N-Succinyl-L-glutamate + H2O <=> L-Glutamate + Succinate (R00411, EC 3.5.1.96). Catalysed by succinylglutamate desuccinylase: GEM_2329.

The pathway described above: Metabolic pathways - Burkholderia cepacia GG4
KEGG pathway bct01100
